Riboflavin metabolism in Pseudomonas syringae
Subsystem of Pseudomonas_syringae_pv__syringae_B728a_SEED_model (roschlec/phdproject), a genome-scale metabolic model of Pseudomonas syringae. It holds 9 reactions and 10 genes.
The model file names no subsystems; reactions are grouped by the subsystem or pathway that their identifiers have in BiGG, VMH, KEGG or MetaCyc, so a group may be only a fragment of its pathway.

reaction | equation | compartment | EC | gene rule | PMID
D ribulose 5 phosphate formate lyase L 3 4 dihydroxybutan 2 one 4 phosphate forming | D-Ribulose5-phosphate => Formate + H+ + 3-4-dihydroxy-2-butanone4-phosphate | cytosol_0 | 4.1.99.12 | (fig|205918.64.peg.2433 or fig|205918.64.peg.4556) and (fig|205918.64.peg.4556 or fig|205918.64.peg.4552 or fig|205918.64.peg.2433) | -
5 amino 6 D ribitylaminouracil butanedionetransferase | 4--1-D-Ribitylamino-5-aminouracil + 3-4-dihydroxy-2-butanone4-phosphate <=> 2 H2O + Phosphate + H+ + 6-7-Dimethyl-8--1-D-ribityllumazine | cytosol_0 | 2.5.1.78 | fig|205918.64.peg.3623 or fig|205918.64.peg.4555 | -
6 7 Dimethyl 8 1 D ribityllumazine 6 7 dimethyl 8 1 D ribityllumazine 2 3 butanediyltransferase | H+ + 2 6-7-Dimethyl-8--1-D-ribityllumazine => Riboflavin + 4--1-D-Ribitylamino-5-aminouracil | cytosol_0 | 2.5.1.9 | fig|205918.64.peg.4557 | -
ATP:riboflavin 5'-phosphotransferase | ATP + Riboflavin <=> ADP + FMN + H+ | cytosol_0 | 2.7.1.26 | fig|205918.64.peg.719 and fig|205918.64.peg.719 | -
ATP:FMN adenylyltransferase | ATP + FMN => PPi + FAD | cytosol_0 | 2.7.7.2 | fig|205918.64.peg.719 and fig|205918.64.peg.719 | -
GTP 7 8 8 9 dihydrolase diphosphate forming | 3 H2O + GTP => PPi + Formate + 3 H+ + 2,5-Diamino-6-(5'-phosphoribosylamino)-4-pyrimidineone | cytosol_0 | 3.5.4.25 | fig|205918.64.peg.4556 or fig|205918.64.peg.4552 or fig|205918.64.peg.2433 | -
2 5 Diamino 6 hydroxy 4 5 phosphoribosylamino pyrimidine 2 aminohydrolase | H2O + H+ + 2,5-Diamino-6-(5'-phosphoribosylamino)-4-pyrimidineone => NH3 + 5-Amino-6--5-phosphoribosylaminouracil | cytosol_0 | 3.5.4.26 | (fig|205918.64.peg.4558 and fig|205918.64.peg.4558) or (fig|205918.64.peg.1832 or fig|205918.64.peg.679) | -
5-amino-6-(5-phosphoribitylamino)uracil:NADP+ 1'-oxidoreductase | NADP + 5-Amino-6--5-phosphoribitylaminouracil <=> NADPH + H+ + 5-Amino-6--5-phosphoribosylaminouracil | cytosol_0 | 1.1.1.193 | fig|205918.64.peg.4558 or fig|205918.64.peg.4558 | -
pyrimidine phosphatase | 5-Amino-6--5-phosphoribitylaminouracil + H2O => 4--1-D-Ribitylamino-5-aminouracil + Phosphate | cytosol_0 | 3.1.3.-, 3.1.3.104 | unknown gene | -